Tyrosine metabolism in Bacillus atrophaeus 1013 1
Subsystem of AGORA2 Bacillus atrophaeus 1013 1, a genome-scale metabolic model of Bacillus atrophaeus 1013 1, version 2.01. It holds 7 reactions and 27 genes.

1. 3, 4-Dihydroxyphenylethyleneglycol:NAD+ Oxidoreductase, EC 1.1.1.1
   3,4-Dihydroxymandelaldehyde + H+ + NADH <-> 3,4-Dihydroxyphenylethyleneglycol + NAD+  (cytosol)
   Genes: BATR131_RS18185 or WP_003327219.1 or WP_003327856.1 or WP_003327930.1 or WP_003326009.1

2. 3-Maleylpyruvate cis-trans-isomerase
   Maleylpyruvate <-> 3-Fumarylpyruvate  (cytosol)
   Genes: WP_034718191.1

3. prephenate dehydrogenase, EC 1.3.1.12
   NAD+ + Prephenate -> 3-(4-hydroxyphenyl)pyruvate + CO2 + NADH  (cytosol)
   Genes: 723888.3.2207_15.peg

4. 4-Hydroxyphenylpyruvate:oxygen oxidoreductase (decarboxylating)
   2 3-(4-hydroxyphenyl)pyruvate + O2 -> 2 4-hydroxyphenylacetate + 2 CO2  (cytosol)
   Genes: AAHT65_RS09370

5. Tyrosine Transaminase, EC 2.6.1.1, 2.6.1.5, 2.6.1.57, 2.6.1.9
   2-Oxoglutarate + L-tyrosine <-> 3-(4-hydroxyphenyl)pyruvate + L-glutamate  (cytosol)
   Genes: 723888.3.2206_17_20.peg or 723888.3.2206_17_20.peg or 723888.3.2234_21.peg or 723888.3.2331_21.peg or 723888.3.2865_21.peg or 723888.3.3049_21.peg or 723888.3.3067_21.peg or 723888.3.529_21.peg or 723888.3.679_21.peg or 723888.3.680_21.peg

6. PrephenateNADP+ oxidoreductase(decarboxylating), EC 1.3.1.13
   NADP+ + Prephenate -> 3-(4-hydroxyphenyl)pyruvate + CO2 + NADPH  (cytosol)
   Genes: BATR131_RS10485 or WP_004429778.1

7. ATP:[protein]-L-tyrosine O-phosphotransferase (receptor-type)
   ATP + H+ + Protein tyrosine <-> Protein Tyrosine Phosphate + ADP  (cytosol)
   Genes: WP_003324975.1 or WP_003328524.1 or WP_049774970.1 or degS or WP_003328523.1 or WP_003328616.1 or WP_003327342.1 or WP_003328114.1

Genes: BATR131_RS18185, WP_003327219.1, WP_003327856.1, WP_003327930.1, WP_003326009.1, AAHT65_RS09370, WP_034718191.1, 723888.3.2207_15.peg, BATR131_RS10485, WP_004429778.1, WP_003324975.1, WP_003328524.1, WP_049774970.1, degS, WP_003328523.1, WP_003328616.1, WP_003327342.1, WP_003328114.1, 723888.3.2206_17_20.peg, 723888.3.2234_21.peg, 723888.3.2331_21.peg, 723888.3.2865_21.peg, 723888.3.3049_21.peg, 723888.3.3067_21.peg, 723888.3.529_21.peg, 723888.3.679_21.peg, 723888.3.680_21.peg